Organism: Bos taurus
Category: Metabolic

## Reactions and transport
1. NADH + Dihydroxyacetone phosphate + Hydrogen Ion => NAD + Glycerol 3-phosphate; catalyst: Glycerol-3-phosphate dehydrogenase [NAD(+)], cytoplasmic (GPD1)
2. Docosanoyl-CoA + Glycerol 3-phosphate => Coenzyme A + LPA(22:0/0:0); catalyst: Dihydroxyacetone phosphate acyltransferase (GNPAT)
3. Transport: LPA(22:0/0:0) [Mitochondrial Outer Membrane] => LPA(22:0/0:0) [Endoplasmic Reticulum Membrane]
4. Osbondoyl-CoA + LPA(22:0/0:0) => Coenzyme A + PA(22:0/22:5(4Z,7Z,10Z,13Z,16Z)); catalyst: 1-acyl-sn-glycerol-3-phosphate acyltransferase alpha (AGPAT1)
5. Water + PA(22:0/22:5(4Z,7Z,10Z,13Z,16Z)) => DG(22:0/22:5(4Z,7Z,10Z,13Z,16Z)/0:0) + Phosphate; catalyst: Lipin 1 (LPIN1)
6. DG(22:0/22:5(4Z,7Z,10Z,13Z,16Z)/0:0) + Docosahexaenoyl-CoA => Coenzyme A + TG(22:0/22:5(4Z,7Z,10Z,13Z,16Z)/22:6(4Z,7Z,10Z,13Z,16Z,19Z)); catalyst: Diacylglycerol O-acyltransferase 1 (DGAT1)

## Linked pathways
Glycolysis via Dihydroxyacetone phosphate

## Proteins
Glycerol-3-phosphate dehydrogenase [NAD(+)], cytoplasmic (GPD1, Q5EA88); Dihydroxyacetone phosphate acyltransferase (GNPAT, A4IF87); Lipin 1 (LPIN1, E1BPE8); Diacylglycerol O-acyltransferase 1 (DGAT1, Q8MK44); 1-acyl-sn-glycerol-3-phosphate acyltransferase alpha (AGPAT1, Q95JH2)

## Metabolites
Coenzyme A; DG(22:0/22:5(4Z,7Z,10Z,13Z,16Z)/0:0); Dihydroxyacetone phosphate; Docosahexaenoyl-CoA; Docosanoyl-CoA; Glycerol 3-phosphate; Hydrogen Ion; LPA(22:0/0:0); NAD; NADH; Osbondoyl-CoA; PA(22:0/22:5(4Z,7Z,10Z,13Z,16Z)); Phosphate; TG(22:0/22:5(4Z,7Z,10Z,13Z,16Z)/22:6(4Z,7Z,10Z,13Z,16Z,19Z)); Water

## Summary
A triglyceride (TG, triacylglycerol, TAG, or triacylglyceride) is an ester derived from glycerol and three fatty acids. Triglycerides are the main constituents of body fat in humans and other animals, as well as vegetable fat. They are also present in the blood to enable the bidirectional transference of adipose fat and blood glucose from the liver, and are a major component of human skin oils (Wikipedia). De novo biosynthesis of triglycerides is also known as the phosphatidic acid pathway, and it is mainly associated with the liver and adipose tissue. All membrane-localized enzymes are coloured dark green in the image. First, dihydroxyacetone phosphate (or glycerone phosphate) from glycolysis is used by the cytosolic enzyme glycerol-3-phosphate dehydrogenase [NAD(+)] to synthesize sn-glycerol 3-phosphate. Second, the mitochondrial outer membrane enzyme glycerol-3-phosphate acyltransferase esterifies an acyl-group to the sn-1 position of sn-glycerol 3-phosphate to form 1-acyl-sn-glycerol 3-phosphate (lysophosphatidic acid or LPA). The next three steps are localized to the endoplasmic reticulum membrane. The enzyme 1-acyl-sn-glycerol-3-phosphate acyltransferase converts LPA into phosphatidic acid (1,2-diacyl-sn-glycerol 3-phosphate) by esterifying an acyl-group to the sn-2 position of the glycerol backbone. Next, magnesium-dependent phosphatidate phosphatase catalyzes the conversion of phosphatidic acid into diacylglycerol. Last, the enzyme diacylglycerol O-acyltransferase synthesizes triacylglycerol from diacylglycerol and a fatty acyl-CoA.

Pathway: De Novo Triacylglycerol Biosynthesis TG(22:0/22:5(4Z,7Z,10Z,13Z,16Z)/22:6(4Z,7Z,10Z,13Z,16Z,19Z)) (SMP0077018, PW078034)